Gut microbiome atlas model msp_0935: Glycine, serine and threonine metabolism
Organism: Peptostreptococcus anaerobius (metagenomic species pangenome msp_0935)
19 reactions.
The model file names no subsystems; reactions are grouped by the subsystem or pathway that their identifiers have in BiGG, VMH, KEGG or MetaCyc, so a group may be only a fragment of its pathway.

reaction | equation | compartment | EC | gene rule | PMID
rxn00337: ATP:L-aspartate 4-phosphotransferase | ATP + L-Aspartate + H+ <-> ADP + 4-Phospho-L-aspartate | cytosol | 2.7.2.4 | - | -
rxn01643: L-Aspartate-4-semialdehyde:NADP+ oxidoreductase (phosphorylating) | NADP + Phosphate + L-Aspartate4-semialdehyde <-> NADPH + 4-Phospho-L-aspartate | cytosol | 1.2.1.11 | - | -
rxn00420: L-O-Phosphoserine phosphohydrolase | H2O + phosphoserine -> Phosphate + L-Serine + H+ | cytosol | 3.1.3.3 | - | -
rxn00165: L-serine ammonia-lyase | L-Serine -> NH3 + Pyruvate | cytosol | 4.2.1.13, 4.3.1.15, 4.3.1.17, 4.3.1.19 | - | -
rxn00692: 5,10-Methylenetetrahydrofolate:glycine hydroxymethyltransferase | H2O + Glycine + 5-10-Methylenetetrahydrofolate <-> L-Serine + Tetrahydrofolate | cytosol | 2.1.2.1 | - | -
rxn01964: L-Serine hydro-lyase (adding indoleglycerol-phosphate) | L-Serine + Indoleglycerol phosphate -> H2O + L-Tryptophan + Glyceraldehyde3-phosphate | cytosol | 4.2.1.20 | - | -
rxn06044: CDPdiacylglycerol:L-serine 3-O-phosphatidyltransferase | L-Serine + CDP-diacylglycerol -> CMP + H+ + ps_BS | cytosol | 2.7.8.8 | - | -
rxn00433: Sarcosine:oxygen oxidoreductase (demethylating) | H2O + O2 + Sarcosine -> H2O2 + Glycine + Formaldehyde | cytosol | 1.5.3.1 | - | -
rxn00541: L-Threonine acetaldehyde-lyase | Glycine + Acetaldehyde -> L-Threonine | cytosol | 4.1.2.5 | - | -
rxn00737: L-threonine ammonia-lyase | L-Threonine -> NH3 + 2-Oxobutyrate | cytosol | 4.3.1.19 | - | -
rxn00742: L-Cystathionine Lysteine-lyase (deaminating) | H2O + Cystathionine <-> NH3 + L-Cysteine + 2-Oxobutyrate | cytosol | 4.4.1.1 | - | -
rxn01011: D-Glycerate:NADP+ 2-oxidoreductase | NADH + H+ + Hydroxypyruvate -> NAD + Glycerate | cytosol | 1.1.1.26, 1.1.1.29, 1.1.1.81 | - | -
rxn01013: D-Glycerate:NADP+ 2-oxidoreductase | NADPH + H+ + Hydroxypyruvate -> NADP + Glycerate | cytosol | 1.1.1.79, 1.1.1.81 | - | -
rxn01068: L-Threonine:NAD+ oxidoreductase | NADH + H+ + L-2-Amino-acetoacetate -> NAD + L-Threonine | cytosol | 1.1.1.103 | - | -
rxn01101: 3-Phospho-D-glycerate:NAD+ 2-oxidoreductase | NADH + H+ + 3-Phosphonooxypyruvate -> NAD + 3-Phosphoglycerate | cytosol | 1.1.1.95 | - | -
rxn01300: ATP:L-homoserine O-phosphotransferase | ATP + L-Homoserine -> ADP + O-Phospho-L-homoserine | cytosol | 2.7.1.39 | - | -
rxn01069: O-Phospho-L-homoserine phospho-lyase (adding water) | H2O + O-Phospho-L-homoserine -> Phosphate + H+ + L-Threonine | cytosol | 4.2.3.1, 4.2.99.2 | - | -
rxn04142: L-Allothreonine acetaldehyde-lyase | L-Allothreonine -> Glycine + Acetaldehyde | cytosol | 4.1.2.5 | - | -
rxn07465: L-2,4-diaminobutanoate carboxy-lyase | H+ + L-2,4-Diaminobutyrate -> CO2 + 1,3-Propanediamine | cytosol | 4.1.1.86 | - | -